One subsystem of Path2Models BMID000000141758, a genome-scale metabolic model of Bradyrhizobium sp. (strain BTAi1 / ATCC BAA-1182): 4 reactions and 17 genes.
The model assigns no subsystems; reactions are grouped by the KEGG pathway of their KEGG reaction, so a group may be only a fragment of its pathway. Arrows are two-way because the pipeline did not curate directions.

1. Acetyl-CoA:acetyl-CoA C-acetyltransferase, EC 2.3.1.16, 2.3.1.9
   CoA + acetoacetyl-CoA(4-) <=> 2 acetyl-CoA(4-)  (intracellular)
   Genes: BBta_0816 or BBta_2746 or BBta_2912 or BBta_3558 or BBta_3575 or BBta_5006 or BBta_5095 or BBta_5147 or BBta_7072 or BBta_7123 or BBta_7614

2. (S)-3-hydroxy-3-methylglutaryl-CoA acetoacetate-lyase (acetyl-CoA-forming), EC 4.1.3.4
   acetoacetate + acetyl-CoA(4-) <=> (3S)-3-hydroxy-3-methylglutaryl-CoA(5-)  (intracellular)
   Genes: BBta_4049 or MetaCyc_GJBR_3868_MONOMER

3. (R)-3-Hydroxybutanoate:NAD+ oxidoreductase, EC 1.1.1.30
   (R)-3-hydroxybutanoate + NAD(+) <=> H(+) + NADH(2-) + acetoacetate  (intracellular)
   Genes: BBta_6971 or MetaCyc_GJBR_6689_MONOMER

4. Acetoacetate carboxy-lyase (acetone-forming), EC 4.1.1.4
   H(+) + acetoacetate <=> CO(2) + acetone  (intracellular)
   Genes: BBta_1411 or MetaCyc_GJBR_1357_MONOMER

Genes: BBta_0816, BBta_2746, BBta_2912, BBta_3558, BBta_3575, BBta_5006, BBta_5095, BBta_5147, BBta_7072, BBta_7123, BBta_7614, BBta_4049, MetaCyc_GJBR_3868_MONOMER, BBta_1411, MetaCyc_GJBR_1357_MONOMER, BBta_6971, MetaCyc_GJBR_6689_MONOMER

Subsystem: Synthesis and degradation of ketone bodies